One subsystem of lane121s003972_bin.2.s (franciscozorrilla/soil_auxo), a genome-scale metabolic model of an organism or community that the file does not name: 161 reactions and 159 genes.
The model file names no subsystems; reactions are grouped by the subsystem or pathway that their identifiers have in BiGG, VMH, KEGG or MetaCyc, so a group may be only a fragment of its pathway.

reaction | equation | compartment | EC | gene rule | PMID
3-hydroxycinnamate hydroxylase | 3-hydroxycinnamic acid + H+ + NADH + O2 => 2,3-dihydroxicinnamic acid + H2O + NAD+ | cytosol | 1.14.13.127 | NODE_482_length_2565_cov_2_816318_1 | -
2,3-dihydroxycinnamate 1,2-dioxygenase | 2,3-dihydroxicinnamic acid + O2 => H+ + 2-hydroxy-6-ketononatrienedioate | cytosol | 1.13.11.16 | NODE_892_length_1617_cov_2_544156_3 | -
2-hydroxy-6-ketononotrienedioate hydrolase | H2O + 2-hydroxy-6-ketononatrienedioate => Fumarate + H+ + 2-Oxopent-4-enoate | cytosol | 3.7.1.14 | NODE_892_length_1617_cov_2_544156_2 | -
2-oxopent-4-enoate hydratase | H2O + 2-Oxopent-4-enoate => 4-Hydroxy-2-oxopentanoate | cytosol | 4.2.1.80 | NODE_967_length_1474_cov_2_809592_1 | -
4-hydroxy-2-oxopentanoate aldolase | 4-Hydroxy-2-oxopentanoate => Acetaldehyde + Pyruvate | cytosol | 4.1.2.n4, 4.1.3.39 | - | -
Aldehyde dehydrogenase (acetaldehyde, NAD) | Acetaldehyde + H2O + NAD+ => Acetate + 2 H+ + NADH | cytosol | 1.2.1.3, 1.2.1.5 | NODE_231_length_3788_cov_2_723794_2 | -
2-dehydro-3-deoxy-6-phosphogalactonate aldolase | 2-Dehydro-3-deoxy-D-galactonate 6-phosphate <=> Glyceraldehyde 3-phosphate + Pyruvate | cytosol | 4.1.2.21, 4.1.2.55 | NODE_618_length_2174_cov_1_977110_1 | -
Tagatose-bisphosphate aldolase | D-Tagatose 1,6-biphosphate <=> Dihydroxyacetone phosphate + Glyceraldehyde 3-phosphate | cytosol | 4.1.2.40 | NODE_436_length_2715_cov_2_393101_4 and NODE_91_length_5564_cov_2_604884_6 | -
L-fuculose 1-phosphate aldolase | L-Fuculose 1-phosphate <=> Dihydroxyacetone phosphate + L-Lactaldehyde | cytosol | 4.1.2.17 | NODE_381_length_2938_cov_2_076197_2 or NODE_577_length_2261_cov_3_142399_3 | -
Glycerol-3-phosphate dehydrogenase (NADP) | Glycerol 3-phosphate + NADP+ <=> Dihydroxyacetone phosphate + H+ + NADPH | cytosol | 1.1.1.94 | NODE_826_length_1725_cov_2_550364_2 | -
Rhamnulose-1-phosphate aldolase | L-Rhamnulose 1-phosphate <=> Dihydroxyacetone phosphate + L-Lactaldehyde | cytosol | 4.1.2.19 | NODE_545_length_2366_cov_2_776322_2 | -
Lactaldehyde dehydrogenase | H2O + L-Lactaldehyde + NAD+ => 2 H+ + L-Lactate + NADH | cytosol | 1.2.1.22 | NODE_574_length_2268_cov_3_135098_1 | -
Lacaldehyde reductase (S-propane-1,2-diol forming) | H+ + L-Lactaldehyde + NADH <=> (S)-Propane-1,2-diol + NAD+ | cytosol | 1.1.1.77 | NODE_577_length_2261_cov_3_142399_2 | -
3-(3-hydroxy-phenyl)propionate hydroxylase | 3-(3-hydroxy-phenyl)propionate + H+ + NADH + O2 => 3-(2,3-Dihydroxyphenyl)propanoate + H2O + NAD+ | cytosol | 1.14.13.127 | NODE_482_length_2565_cov_2_816318_1 | -
2,3-dihydroxypheylpropionate 1,2-dioxygenase | 3-(2,3-Dihydroxyphenyl)propanoate + O2 => H+ + 2-Hydroxy-6-oxonona-2,4-diene-1,9-dioate | cytosol | 1.13.11.16 | NODE_892_length_1617_cov_2_544156_3 | -
2-hydroxy-6-ketonona-2,4-dienedioic acid hydrolase | H2O + 2-Hydroxy-6-oxonona-2,4-diene-1,9-dioate => H+ + 2-Oxopent-4-enoate + Succinate | cytosol | 3.7.1.14 | NODE_892_length_1617_cov_2_544156_2 | -
Propanoyl-CoA: succinate CoA-transferase | Propanoyl-CoA + Succinate => Propionate (n-C3:0) + Succinyl-CoA | cytosol | 2.8.3.1 | NODE_181_length_4259_cov_3_032999_2 | -
Acetate-CoA ligase (ADP-forming) | ATP + CoA + Propionate (n-C3:0) => ADP + Phosphate + Propanoyl-CoA | cytosol | 6.2.1.13 | NODE_272_length_3554_cov_2_303710_4 | -
Phosphate acetyltransferase | Phosphate + Propanoyl-CoA => CoA + Propanoyl phosphate | cytosol | 2.3.1.222, 2.3.1.8 | NODE_653_length_2102_cov_2_743704_1 or NODE_941_length_1515_cov_2_923505_1 | -
Propionate kinase | ADP + Propanoyl phosphate <=> ATP + Propionate (n-C3:0) | cytosol | 2.7.2.15 | NODE_14_length_9503_cov_2_576915_3 | -
Methylmalonyl-CoA mutase | Succinyl-CoA => (S)-Methylmalonyl-CoA | cytosol | - | NODE_544_length_2367_cov_3_136245_1 | -
Methylmalonyl-CoA decarboxylase | H+ + (S)-Methylmalonyl-CoA => CO2 + Propanoyl-CoA | cytosol | 4.1.1.41, 4.1.1.9 | NODE_181_length_4259_cov_3_032999_3 | -
Methylmalonyl-CoA epimerase | (R)-Methylmalonyl-CoA <=> (S)-Methylmalonyl-CoA | cytosol | 5.1.99.1 | - | -
Methylmalonyl-CoA mutase | Succinyl-CoA => (R)-Methylmalonyl-CoA | cytosol | 5.4.99.2 | NODE_544_length_2367_cov_3_136245_1 | -
Alpha-amylase | 1,4-alpha-D-glucan => Maltohexaose | cytosol | - | NODE_55_length_6606_cov_2_594731_3 | -
Amylomaltase (maltohexaose) | Maltose + Maltohexaose => D-Glucose + Maltoheptaose | cytosol | 2.4.1.25 | NODE_699_length_2001_cov_1_560811_1 or NODE_825_length_1727_cov_2_564242_1 | -
Xylose isomerase | D-Glucose <=> D-Fructose | cytosol | 5.3.1.5 | NODE_843_length_1694_cov_3_117502_2 | -
Hexokinase (D-fructose:ATP) | ATP + D-Fructose => ADP + D-Fructose 6-phosphate + H+ | cytosol | 2.7.1.1, 2.7.1.4 | NODE_30_length_7593_cov_2_636376_1 or NODE_495_length_2535_cov_2_708299_1 | -
D-fructose 6-phosphate phosphatase | D-Fructose 6-phosphate + H2O => D-Fructose + Phosphate | cytosol | - | NODE_259_length_3576_cov_2_539583_4 | -
Mannitol-1-phosphate 5-dehydrogenase | D-Mannitol 1-phosphate + NAD+ <=> D-Fructose 6-phosphate + H+ + NADH | cytosol | 1.1.1.17 | NODE_529_length_2414_cov_2_696192_2 | -
Mannose-6-phosphate isomerase | D-Mannose 6-phosphate <=> D-Fructose 6-phosphate | cytosol | 5.3.1.8 | NODE_39_length_7031_cov_2_874317_2 | -
Sorbitol-6-phosphate dehydrogenase | NAD+ + D-Sorbitol 6-phosphate <=> D-Fructose 6-phosphate + H+ + NADH | cytosol | 1.1.1.140 | - | -
Maltodextrin glucosidase (maltoheptaose) | H2O + Maltoheptaose => D-Glucose + Maltohexaose | cytosol | 3.2.1.20 | NODE_671_length_2065_cov_2_605131_1 | -
Maltodextrin glucosidase (maltohexaose) | H2O + Maltohexaose => D-Glucose + Maltopentaose | cytosol | 3.2.1.20 | NODE_671_length_2065_cov_2_605131_1 | -
Amylomaltase (maltopentaose) | Maltose + Maltopentaose => D-Glucose + Maltohexaose | cytosol | 2.4.1.25 | NODE_699_length_2001_cov_1_560811_1 or NODE_825_length_1727_cov_2_564242_1 | -
Maltodextrin phosphorylase (maltohexaose) | Maltohexaose + Phosphate <=> D-Glucose 1-phosphate + Maltopentaose | cytosol | 2.4.1.1 | NODE_825_length_1727_cov_2_564242_2 | -
Maltodextrin phosphorylase (maltopentaose) | Maltopentaose + Phosphate <=> D-Glucose 1-phosphate + Maltotetraose | cytosol | 2.4.1.1 | NODE_825_length_1727_cov_2_564242_2 | -
Maltodextrin phosphorylase (maltoheptaose) | Maltoheptaose + Phosphate <=> D-Glucose 1-phosphate + Maltohexaose | cytosol | 2.4.1.1 | NODE_825_length_1727_cov_2_564242_2 | -
Phosphoglucomutase | D-Glucose 1-phosphate <=> D-Glucose 6-phosphate | cytosol | 5.4.2.2, 5.4.2.5, 5.4.2.8 | NODE_417_length_2791_cov_2_897568_2 or NODE_48_length_6830_cov_3_225233_4 or NODE_701_length_1997_cov_2_661458_1 | -
Fructoselysine phosphate deglycase | Fructoselysine Phosphate + H2O <=> D-Glucose 6-phosphate + L-Lysine | cytosol | - | - | -
Alpha,alpha-trehalose-phosphate synthase (UDP-forming) | D-Glucose 6-phosphate + UDPglucose => H+ + Alpha,alpha'-Trehalose 6-phosphate + UDP | cytosol | 2.4.1.15 | NODE_156_length_4506_cov_2_986679_3 | -
Trehalose-6-phosphate hydrolase | H2O + Alpha,alpha'-Trehalose 6-phosphate => D-Glucose 6-phosphate + D-Glucose | cytosol | 3.2.1.122, 3.2.1.93 | NODE_1051_length_1350_cov_2_231736_1 | -
Trehalose-phosphatase | H2O + Alpha,alpha'-Trehalose 6-phosphate => Phosphate + Trehalose | cytosol | 3.1.3.12 | NODE_156_length_4506_cov_2_986679_2 | -
Maltose trehalose isomerase | Trehalose <=> Maltose | cytosol | 5.4.99.16 | NODE_750_length_1871_cov_2_581940_3 | -
Amylomaltase (maltotriose) | Maltose + Maltotriose => D-Glucose + Maltotetraose | cytosol | 2.4.1.25 | NODE_699_length_2001_cov_1_560811_1 or NODE_825_length_1727_cov_2_564242_1 | -
Amylomaltase (maltotetraose) | Maltose + Maltotetraose => D-Glucose + Maltopentaose | cytosol | 2.4.1.25 | NODE_699_length_2001_cov_1_560811_1 or NODE_825_length_1727_cov_2_564242_1 | -
Maltodextrin glucosidase (maltopentaose) | H2O + Maltopentaose => D-Glucose + Maltotetraose | cytosol | 3.2.1.20, 3.2.1.74 | NODE_671_length_2065_cov_2_605131_1 | -
Maltodextrin glucosidase (maltotetraose) | H2O + Maltotetraose => D-Glucose + Maltotriose | cytosol | - | NODE_671_length_2065_cov_2_605131_1 | -
Maltodextrin glucosidase (maltotriose) | H2O + Maltotriose => D-Glucose + Maltose | cytosol | 3.2.1.20 | NODE_671_length_2065_cov_2_605131_1 | -
Alpha,alpha-trehalase | H2O + Trehalose => 2 D-Glucose | cytosol | 3.2.1.28 | NODE_616_length_2182_cov_2_749169_1 | -
UDPglucose--hexose-1-phosphate uridylyltransferase | Alpha-D-Galactose 1-phosphate + UDPglucose <=> D-Glucose 1-phosphate + UDPgalactose | cytosol | 2.7.7.12 | NODE_476_length_2580_cov_2_328006_2 | -
UDPglucose 4-epimerase | UDPglucose <=> UDPgalactose | cytosol | 5.1.3.2 | NODE_527_length_2424_cov_2_186621_4 or NODE_727_length_1941_cov_3_199034_1 | -
Alpha-amylase (periplasm) | 1,4-alpha-D-glucan => Maltohexaose | periplasm | - | NODE_18_length_8629_cov_2_891020_2 | -
Arbutin 6-phosphate glucohydrolase | Arbutin 6-phosphate + H2O => D-Glucose 6-phosphate + Hydroquinone | cytosol | 3.2.1.86 | NODE_383_length_2937_cov_2_004895_1 | -
Acetyl-CoA:acetoacetyl-CoA transferase | Acetoacetate + Acetyl-CoA => Acetoacetyl-CoA + Acetate | cytosol | 2.8.3.8, 2.8.3.9 | NODE_746_length_1882_cov_2_731302_2 and NODE_746_length_1882_cov_2_731302_3 | -
N-acetylmuramate 6-phosphate hydrolase | N-acetylmuramate 6-phosphate + H2O => N-Acetyl-D-glucosamine 6-phosphate + D-Lactate | cytosol | 4.2.1.126 | NODE_1165_length_1212_cov_2_725110_1 | -
N-acetylglucosamine-6-phosphate deacetylase | N-Acetyl-D-glucosamine 6-phosphate + H2O => Acetate + D-Glucosamine 6-phosphate | cytosol | 3.5.1.25 | NODE_136_length_4739_cov_3_002789_3 | -
Glucosamine-6-phosphate deaminase | D-Glucosamine 6-phosphate + H2O => D-Fructose 6-phosphate + Ammonium | cytosol | 3.5.99.6 | NODE_136_length_4739_cov_3_002789_2 or NODE_417_length_2791_cov_2_897568_5 | -
N-acetylmannosamine 6-phosphate epimerase | N-Acetyl-D-mannosamine 6-phosphate <=> N-Acetyl-D-glucosamine 6-phosphate | cytosol | 5.1.3.9 | NODE_378_length_2959_cov_2_441360_2 | -
N-Acetylneuraminate lyase | N-Acetylneuraminate => N-Acetyl-D-mannosamine + Pyruvate | cytosol | 4.1.3.3 | NODE_305_length_3282_cov_3_521685_3 | -
N-acetyl-D-mannosamine kinase | N-Acetyl-D-mannosamine + ATP => N-Acetyl-D-mannosamine 6-phosphate + ADP + H+ | cytosol | 2.7.1.60 | NODE_378_length_2959_cov_2_441360_3 | -
Adenosine hydrolase | Adenosine + H2O => Adenine + D-Ribose | cytosol | 3.2.2.1, 3.2.2.7, 3.2.2.8 | NODE_189_length_4128_cov_2_212540_1 | -
Ribokinase | ATP + D-Ribose => ADP + H+ + Alpha-D-Ribose 5-phosphate | cytosol | 2.7.1.15 | NODE_447_length_2684_cov_2_918680_3 or NODE_558_length_2326_cov_2_617163_1 or NODE_948_length_1508_cov_3_341719_3 | -
Phosphopentomutase | Alpha-D-Ribose 1-phosphate <=> Alpha-D-Ribose 5-phosphate | cytosol | 5.4.2.2, 5.4.2.7 | NODE_1194_length_1175_cov_3_571949_1 or NODE_414_length_2796_cov_3_077602_1 | -
Ribose 5-phosphate phosphatase | H2O + Alpha-D-Ribose 5-phosphate => Phosphate + D-Ribose | cytosol | - | NODE_259_length_3576_cov_2_539583_4 | -
Alcohol dehydrogenase (glycerol) | D-Glyceraldehyde + H+ + NADH <=> Glycerol + NAD+ | cytosol | 1.1.1.21, 1.1.1.72 | NODE_16_length_9102_cov_4_764211_9 | -
Glycerol dehydrogenase | Glycerol + NAD+ => Dihydroxyacetone + H+ + NADH | cytosol | 1.1.1.6 | NODE_1140_length_1241_cov_2_307560_1 or NODE_745_length_1884_cov_1_977310_2 | -
Dihydroxyacetone phosphotransferase | Dihydroxyacetone + Phosphoenolpyruvate => Dihydroxyacetone phosphate + Pyruvate | cytosol | 2.7.1.121 | (NODE_236_length_3762_cov_2_429579_4 and NODE_260_length_3568_cov_2_973074_5) or (NODE_154_length_4520_cov_3_112312_2 and NODE_154_length_4520_cov_3_112312_3 and NODE_154_length_4520_cov_3_112312_4 and NODE_236_length_3762_cov_2_429579_4 and NODE_260_length_3568_cov_2_973074_5) | -
Glycerol kinase | ATP + Glycerol => ADP + Glycerol 3-phosphate + H+ | cytosol | 2.7.1.30 | NODE_42_length_6983_cov_2_727483_7 or NODE_72_length_5967_cov_2_455518_1 | -
Glycerol-3-phosphatase | Glycerol 3-phosphate + H2O => Glycerol + Phosphate | cytosol | 3.1.3.2, 3.1.3.21 | NODE_259_length_3576_cov_2_539583_4 or NODE_37_length_7147_cov_2_123621_4 | -
Aldehyde dehydrogenase (butanal, NAD) | Butanal + H2O + NAD+ => Butyrate (n-C4:0) + 2 H+ + NADH | cytosol | - | - | -
Acetyl-CoA:butyrate-CoA transferase | Acetyl-CoA + Butyrate (n-C4:0) => Acetate + Butanoyl-CoA | cytosol | 2.8.3.8 | NODE_746_length_1882_cov_2_731302_2 and NODE_746_length_1882_cov_2_731302_3 | -
Allantoate amidohydrolase | Allantoate + 2 H2O + 2 H+ => CO2 + 2 Ammonium + (-)-Ureidoglycolate | cytosol | 3.5.3.9 | NODE_198_length_4052_cov_2_927547_4 | -
Altronate hydrolase | D-Altronate => 2-Dehydro-3-deoxy-D-gluconate + H2O | cytosol | 4.2.1.7 | NODE_376_length_2968_cov_3_151505_1 or NODE_423_length_2769_cov_2_081352_1 | -
2-dehydro-3-deoxygluconokinase | 2-Dehydro-3-deoxy-D-gluconate + ATP => 2-Dehydro-3-deoxy-D-gluconate 6-phosphate + ADP + H+ | cytosol | 2.7.1.178, 2.7.1.45 | NODE_201_length_4046_cov_3_091207_5 or NODE_740_length_1899_cov_2_598793_1 | -
L-fucose isomerase | D Arabinose <=> D-Ribulose | cytosol | 5.3.1.3 | NODE_637_length_2147_cov_2_048792_2 | -
L-ascorbate 6-phosphate lactonase | L-ascorbate-6-phosphate + H2O => 3-keto-L-gulonate-6-phosphate + H+ | cytosol | 3.1.1.- | NODE_608_length_2193_cov_3_930529_2 | -
3-keto-L-gulonate 6-phosphate decarboxylase | 3-keto-L-gulonate-6-phosphate + H+ => CO2 + L-Xylulose 5-phosphate | cytosol | 4.1.1.85 | NODE_178_length_4273_cov_2_293375_2 | -
L-xylulose 5-phosphate 3-epimerase | L-Xylulose 5-phosphate => L-Ribulose 5-phosphate | cytosol | 5.-.-.-, 5.1.3.22 | NODE_178_length_4273_cov_2_293375_3 | -
L-ribulose-phosphate 4-epimerase | L-Ribulose 5-phosphate <=> D-Xylulose 5-phosphate | cytosol | 5.1.3.4 | NODE_178_length_4273_cov_2_293375_4 or NODE_392_length_2869_cov_2_233524_2 | -
3,5-cyclic-nucleotide phosphodiesterase | Cyclic diguanosine monophosphate + H2O => 5-Phosphoguanylyl(3->5)guanosine + H+ | cytosol | - | NODE_1109_length_1285_cov_2_441225_1 or NODE_162_length_4449_cov_2_951738_4 or NODE_553_length_2334_cov_2_171023_1 or NODE_59_length_6479_cov_3_467510_7 or NODE_972_length_1468_cov_3_104960_2 | -
Cytidine hydrolase | Cytidine + H2O => Cytosine + D-Ribose | cytosol | 3.2.2.3, 3.2.2.8 | NODE_189_length_4128_cov_2_212540_1 or NODE_292_length_3353_cov_3_170940_2 or NODE_946_length_1510_cov_2_516399_2 | -
2,3-diaminopropionate amonnia lyase | 2,3-diaminopropionate + H2O + H+ => 2 Ammonium + Pyruvate | cytosol | 4.3.1.15 | NODE_90_length_5574_cov_2_753320_1 | -
Diacetylchitobiose-6-phosphate hydrolase | Diacetylchitobiose-6-phosphate + H2O => N-Acetyl-D-glucosamine 6-phosphate + N-Acetyl-D-glucosamine | cytosol | - | NODE_467_length_2614_cov_3_225463_5 | -
2,5-diketo-D-gluconate reductase | 2,5-diketo-D-gluconate + H+ + NADPH => 2-Dehydro-L-gulonate + NADP+ | cytosol | - | NODE_730_length_1935_cov_2_773950_3 or NODE_884_length_1624_cov_2_013575_2 | -
2-Dehydro-L-gulonate reductase to gluconate (NADH) | 2-Dehydro-L-gulonate + H+ + NADH => D-Gluconate + NAD+ | cytosol | - | NODE_503_length_2509_cov_2_819490_1 | -
Gluconokinase | ATP + D-Gluconate => 6-Phospho-D-gluconate + ADP + H+ | cytosol | 2.7.1.12 | NODE_27_length_7816_cov_2_815092_1 or NODE_573_length_2273_cov_2_021403_2 | -
2-Dehydro-L-gulonate reductase to gluconate (NADPH) | 2-Dehydro-L-gulonate + H+ + NADPH => D-Gluconate + NADP+ | cytosol | - | NODE_503_length_2509_cov_2_819490_1 | -
2-dehydro-L-gulonate reductase (NADH) | 2-Dehydro-L-gulonate + H+ + NADH => L-Idonate + NAD+ | cytosol | - | NODE_503_length_2509_cov_2_819490_1 | -
L-idonate 5-dehydrogenase | 5-Dehydro-D-gluconate + H+ + NADH <=> L-Idonate + NAD+ | cytosol | 1.1.1.264, 1.1.1.366 | NODE_27_length_7816_cov_2_815092_2 | -
2-dehydro-L-gulonate reductase (NADPH) | 2-Dehydro-L-gulonate + H+ + NADPH => L-Idonate + NADP+ | cytosol | - | NODE_503_length_2509_cov_2_819490_1 | -
2,5-diketo-D-gluconate reductase (NADH) | 2,5-diketo-D-gluconate + H+ + NADH => 5-Dehydro-D-gluconate + NAD+ | cytosol | - | NODE_503_length_2509_cov_2_819490_1 | -
5-dehydro-D-gluconate reductase | 5-Dehydro-D-gluconate + H+ + NADPH => D-Gluconate + NADP+ | cytosol | 1.1.1.69 | NODE_27_length_7816_cov_2_815092_3 or NODE_649_length_2112_cov_2_600491_1 | -
L-indonate 5-dehydrogenase (NADP) | 5-Dehydro-D-gluconate + H+ + NADPH => L-Idonate + NADP+ | cytosol | 1.1.1.264 | NODE_27_length_7816_cov_2_815092_2 | -
2,5-diketo-D-gluconate reductase (NADPH) | 2,5-diketo-D-gluconate + H+ + NADPH => 5-Dehydro-D-gluconate + NADP+ | cytosol | 1.1.1.215 | NODE_503_length_2509_cov_2_819490_1 | -
Deoxyribokinase | ATP + Deoxyribose => 2-Deoxy-D-ribose 5-phosphate + ADP + H+ | cytosol | 2.7.1.15 | NODE_558_length_2326_cov_2_617163_1 | -
Phosphopentomutase 2 (deoxyribose) | 2-Deoxy-D-ribose 1-phosphate <=> 2-Deoxy-D-ribose 5-phosphate | cytosol | 5.4.2.7 | NODE_414_length_2796_cov_3_077602_1 | -
D(-)-tartrate dehydratase | D-tartrate => H2O + Oxaloacetate | cytosol | 4.2.1.81 | NODE_39_length_7031_cov_2_874317_3 | -
L-fucose isomerase | L-Fucose <=> L-fuculose | cytosol | 5.3.1.3 | NODE_637_length_2147_cov_2_048792_2 | -
L-fuculokinase | ATP + L-fuculose => ADP + L-Fuculose 1-phosphate + H+ | cytosol | 2.7.1.51 | NODE_606_length_2197_cov_2_371226_2 | -
Beta-fructofuranosidase | H2O + Sucrose 6-phosphate => D-Fructose + D-Glucose 6-phosphate | cytosol | 3.2.1.26 | - | -
Fructose-1-phosphate kinase | ATP + D-Fructose 1-phosphate => ADP + D-Fructose 1,6-bisphosphate + H+ | cytosol | 2.7.1.56 | NODE_374_length_2973_cov_2_829075_2 | -
Fructoselysine 3-epimerase | Psicoselysine <=> Fructoselysine | cytosol | - | NODE_1176_length_1194_cov_3_082363_1 | -
Fructoselysine Kinase | ATP + Fructoselysine => ADP + Fructoselysine Phosphate + H+ | cytosol | - | NODE_1176_length_1194_cov_3_082363_2 | -
Glycerol-2-phosphate phosphatase | Glycerol 2-phosphate + H2O => Glycerol + Phosphate | cytosol | 3.1.3.19 | NODE_25_length_7926_cov_2_852083_6 | -
Glycerol 2-phosphate phosphatase (periplasmic) | Glycerol 2-phosphate + H2O => Glycerol + Phosphate | periplasm | 3.1.3.19 | NODE_611_length_2188_cov_2_789199_1 | -
Galactarate dehydratase | D-Galactarate => 5-Dehydro-4-deoxy-D-glucarate + H2O | cytosol | 4.2.1.42 | NODE_49_length_6830_cov_2_700133_2 | -
5-dehydro-4-deoxyglucarate aldolase | 5-Dehydro-4-deoxy-D-glucarate => 2-Hydroxy-3-oxopropanoate + Pyruvate | cytosol | 4.1.2.20 | NODE_49_length_6830_cov_2_700133_4 | -
Hydroxypyruvate isomerase | Hydroxypyruvate <=> 2-Hydroxy-3-oxopropanoate | cytosol | 5.3.1.22 | NODE_1145_length_1235_cov_2_449050_2 | -
Tartronate semialdehyde reductase | 2-Hydroxy-3-oxopropanoate + H+ + NADH <=> (R)-Glycerate + NAD+ | cytosol | 1.1.1.60 | NODE_381_length_2938_cov_2_076197_4 or NODE_49_length_6830_cov_2_700133_5 | -
L-galactonate oxidoreductase | L-Galactonate + NAD+ => H+ + NADH + D-Tagaturonate | cytosol | 1.1.1. | - | -
Glucuronate isomerase (D-galacturonate) | D-Galacturonate <=> D-Tagaturonate | cytosol | 5.3.1.12 | NODE_376_length_2968_cov_3_151505_2 | -
Tagaturonate reductase | D-Altronate + NAD+ <=> H+ + NADH + D-Tagaturonate | cytosol | 1.1.1.58 | NODE_1253_length_1089_cov_2_720356_1 | -
Galactonate dehydratase | D-Galactonate => 2-Dehydro-3-deoxy-D-galactonate + H2O | cytosol | 4.2.1.140, 4.2.1.6 | NODE_618_length_2174_cov_1_977110_2 | -
2-dehydro-3-deoxygalactonokinase | 2-Dehydro-3-deoxy-D-galactonate + ATP => 2-Dehydro-3-deoxy-D-galactonate 6-phosphate + ADP + H+ | cytosol | 2.7.1.178, 2.7.1.58 | NODE_1264_length_1071_cov_2_485915_2 | -
Aldose-1-epimerase | Beta D-Galactose => D-Galactose | periplasm | 5.1.3.3 | NODE_188_length_4132_cov_3_021455_1 | -
A-galactosidase (melibiose) | H2O + Melibiose => D-Galactose + D-Glucose | cytosol | 3.2.1.22 | NODE_323_length_3176_cov_3_429171_3 or NODE_671_length_2065_cov_2_605131_1 | -
Galactokinase | ATP + D-Galactose <=> ADP + Alpha-D-Galactose 1-phosphate + H+ | cytosol | 2.7.1.6 | NODE_1070_length_1327_cov_2_200800_1 or NODE_476_length_2580_cov_2_328006_3 | -
Glucarate dehydratase | D-Glucarate => 5-Dehydro-4-deoxy-D-glucarate + H2O | cytosol | 4.2.1.40 | NODE_1015_length_1401_cov_2_563444_1 or NODE_1279_length_1048_cov_2_092688_1 | -
Galactitol-1-phosphate dehydrogenase | Galactitol 1-phosphate + NAD+ <=> H+ + NADH + D-Tagatose 6-phosphate | cytosol | 1.1.1.251 | NODE_1028_length_1380_cov_3_136608_1 or NODE_16_length_9102_cov_4_764211_2 | -
Phosphofructokinase | ATP + D-Tagatose 6-phosphate => ADP + H+ + D-Tagatose 1,6-biphosphate | cytosol | 2.7.1.11, 2.7.1.144, 2.7.1.56 | NODE_1029_length_1380_cov_2_342287_1 | -
Glycolate oxidase | Glycolate + Menaquinone 8 => Glyoxylate + Menaquinol 8 | cytosol | - | NODE_363_length_3014_cov_2_447395_1 | -
Glucuronate isomerase (D-glucuronate) | D-Glucuronate <=> D-Fructuronate | cytosol | 5.3.1.12 | NODE_376_length_2968_cov_3_151505_2 | -
Mannonate oxidoreductase | D-Mannonate + NAD+ <=> D-Fructuronate + H+ + NADH | cytosol | 1.1.1.57 | NODE_246_length_3648_cov_2_771213_3 or NODE_875_length_1639_cov_2_427657_1 | -
Hydroxypyruvate reductase (NADH) | H+ + Hydroxypyruvate + NADH => (R)-Glycerate + NAD+ | cytosol | 1.1.1.26, 1.1.1.29, 1.1.1.81 | NODE_503_length_2509_cov_2_819490_1 | -
Hydroxypyruvate reductase (NADPH) | H+ + Hydroxypyruvate + NADPH => (R)-Glycerate + NADP+ | cytosol | 1.1.1.79, 1.1.1.81 | NODE_503_length_2509_cov_2_819490_1 | -
Acetyl-CoA:hexanoate-CoA transferase | Acetyl-CoA + Hexanoate (n-C6:0) => Acetate + Hexanoyl-CoA (n-C6:0CoA) | cytosol | 2.8.3.8 | NODE_746_length_1882_cov_2_731302_2 and NODE_746_length_1882_cov_2_731302_3 | -
B-galactosidase | H2O + Lactose => D-Galactose + D-Glucose | cytosol | 3.2.1.108, 3.2.1.23 | NODE_582_length_2249_cov_3_222836_1 or NODE_878_length_1633_cov_2_374679_1 | -
B-galactosidase | H2O + Lactose => D-Galactose + D-Glucose | periplasm | 3.2.1.108, 3.2.1.23 | NODE_864_length_1656_cov_2_353388_1 | -
Malate decarboxylating oxidoreductase (decarboxylating) | D-Malate + NAD+ => CO2 + NADH + Pyruvate | cytosol | 1.1.1.83 | NODE_95_length_5490_cov_2_414003_2 | -
2-O-alpha-mannosyl-6-phosphate-D-glycerate hydrolase | H2O + 2(alpha-D-Mannosyl-6-phosphate)-D-glycerate => (R)-Glycerate + D-Mannose 6-phosphate | cytosol | 3.2.1.170 | NODE_12_length_10005_cov_2_612309_3 | -
Phosphomannomutase | D-Mannose 1-phosphate <=> D-Mannose 6-phosphate | cytosol | 5.4.2.8 | NODE_81_length_5786_cov_2_152391_3 | -
D-mannonate hydrolyase | D-Mannonate => 2-Dehydro-3-deoxy-D-gluconate + H2O | cytosol | 4.2.1.8 | NODE_246_length_3648_cov_2_771213_2 | -
2-Oxobutanoate formate lyase | 2-Oxobutanoate + CoA => Formate + Propanoyl-CoA | cytosol | 2.3.1.54 | NODE_1242_length_1106_cov_2_684159_2 or NODE_1296_length_1017_cov_1_761702_1 or NODE_337_length_3104_cov_3_068385_2 or (NODE_14_length_9503_cov_2_576915_4 and NODE_357_length_3033_cov_2_626522_3) or (NODE_337_length_3104_cov_3_068385_2 and NODE_337_length_3104_cov_3_068385_3) or (NODE_355_length_3052_cov_3_374118_1 and NODE_357_length_3033_cov_2_626522_3) or (NODE_1296_length_1017_cov_1_761702_1 and NODE_355_length_3052_cov_3_374118_1 and NODE_357_length_3033_cov_2_626522_3) | -
Phenylacetate-CoA ligase | ATP + CoA + Phenylacetic acid => AMP + Phenylacetyl-CoA + Diphosphate | cytosol | 6.2.1.30 | NODE_684_length_2032_cov_2_852174_2 | -
Phytase (periplasm) | 6 H2O + Myo-Inositol hexakisphosphate => Myo-Inositol + 6 Phosphate | periplasm | - | NODE_35_length_7193_cov_2_442383_6 | -
Propane-1,2-diol:NADP+ 1-oxidoreductase | H+ + D-Lactaldehyde + NADPH => (R)-Propane-1,2-diol + NADP+ | cytosol | 1.1.1 | - | -
Phenylpropanoate Dioxygenase | H+ + NADH + O2 + Phenylpropanoate => Cis-3-(3-carboxyethyl)-3,5-cyclohexadiene-1,2-diol + NAD+ | cytosol | 1.14.12.19 | NODE_1277_length_1051_cov_2_197125_1 and NODE_1277_length_1051_cov_2_197125_2 and NODE_703_length_1991_cov_3_122780_1 | -
2,3-dihydroxyphenylpropionate dehydrogenase | Cis-3-(3-carboxyethyl)-3,5-cyclohexadiene-1,2-diol + NAD+ => 3-(2,3-Dihydroxyphenyl)propanoate + H+ + NADH | cytosol | 1.3.1.87 | - | -
Ribose 5-phosphate phosphatase | H2O + Alpha-D-Ribose 5-phosphate => Phosphate + D-Ribose | periplasm | - | NODE_611_length_2188_cov_2_789199_1 | -
L-rhamnose isomerase | L-Rhamnose <=> L-Rhamnulose | cytosol | 5.3.1.14 | - | -
Rhamnulokinase | ATP + L-Rhamnulose => ADP + H+ + L-Rhamnulose 1-phosphate | cytosol | 2.7.1.5 | NODE_545_length_2366_cov_2_776322_2 | -
D Tagatose 1 phosphate kinase | ATP + D-Tagatose-1-phosphate => ADP + 3 H+ + D-Tagatose 1,6-biphosphate | cytosol | - | NODE_1097_length_1297_cov_2_004098_2 | -
L(+)-tartrate dehydratase | L-tartrate => H2O + Oxaloacetate | cytosol | 4.2.1.32 | NODE_138_length_4674_cov_2_773113_3 or (NODE_138_length_4674_cov_2_773113_2 and NODE_138_length_4674_cov_2_773113_3) | -
Taurine dioxygenase | 2-Oxoglutarate + O2 + Taurine => Aminoacetaldehyde + CO2 + H+ + Sulfite + Succinate | cytosol | 1.14.11.17 | NODE_986_length_1446_cov_2_319211_3 | -
Alpha,alpha-trehalase (periplasm) | H2O + Trehalose => 2 D-Glucose | periplasm | 3.2.1.28 | NODE_154_length_4520_cov_3_112312_5 | -
UDP-N-acetyl-D-galactosamine pyrophosphohydrolase (periplasm) | H2O + UDP-N-acetyl-D-galactosamine => N-Acetyl-D-galactosamine 1-phosphate + 2 H+ + UMP | periplasm | 3.6.1.45 | NODE_151_length_4554_cov_2_881170_3 | -
N-acetyl-D-galactosamine 1-phosphatase (periplasm) | N-Acetyl-D-galactosamine 1-phosphate + H2O => N-Acetyl-D-galactosamine + Phosphate | periplasm | 3.1.3.10 | - | -
UDP-N-acetyl-D-glucosamine pyrophosphohydrolase (periplasm) | H2O + UDP-N-acetyl-D-glucosamine => N-Acetyl-D-glucosamine 1-phosphate + 2 H+ + UMP | periplasm | 3.6.1.45 | NODE_151_length_4554_cov_2_881170_3 | -
UDPgalactose pyrophosphohydrolase | H2O + UDPgalactose => Alpha-D-Galactose 1-phosphate + 2 H+ + UMP | periplasm | 3.6.1.45 | NODE_151_length_4554_cov_2_881170_3 | -
D-galactose 1-phosphatase | Alpha-D-Galactose 1-phosphate + H2O => D-Galactose + Phosphate | periplasm | 3.1.3.94 | NODE_1227_length_1125_cov_2_397901_1 | -
UDPglucose pyrophosphohydrolase | H2O + UDPglucose => D-Glucose 1-phosphate + 2 H+ + UMP | periplasm | 3.6.1.45, 3.6.1.8, 3.6.1.9 | NODE_151_length_4554_cov_2_881170_3 | -
UDP-D-glucuronate pyrophosphohydrolase (periplasm) | H2O + UDP-D-glucuronate => D-Glucuronate 1-phosphate + 2 H+ + UMP | periplasm | - | NODE_151_length_4554_cov_2_881170_3 | -
Uridine hydrolase | H2O + Uridine => D-Ribose + Uracil | cytosol | 3.2.2.3 | NODE_189_length_4128_cov_2_212540_1 or NODE_292_length_3353_cov_3_170940_2 or NODE_946_length_1510_cov_2_516399_2 | -
Acyl-CoA dehydrogenase (pentanoyl-CoA) | FAD + Pentanoyl-CoA <=> FADH2 + Pent-2-enoyl-CoA | cytosol | - | NODE_1094_length_1298_cov_2_521704_1 or NODE_123_length_5047_cov_3_284105_3 | -
Xylose isomerase | D-Xylose <=> D-Xylulose | cytosol | 5.3.1.5 | NODE_843_length_1694_cov_3_117502_2 | -
Xylulokinase | ATP + D-Xylulose => ADP + H+ + D-Xylulose 5-phosphate | cytosol | 2.7.1.17 | NODE_325_length_3172_cov_2_497577_1 or NODE_843_length_1694_cov_3_117502_1 | -
Gamma-glutamyl-gamma aminobutyric acid dehydrogenase | Gamma-glutamyl-gamma-butyraldehyde + H2O + NADP+ <=> Gamma-glutamyl-gamma aminobutyric acid + 2 H+ + NADPH | cytosol | 1.2.1.- | NODE_231_length_3788_cov_2_723794_2 | -
Gamma-glutamyl-gamma-aminobutyric acid hydrolase | Gamma-glutamyl-gamma aminobutyric acid + H2O => 4-Aminobutanoate + L-Glutamate | cytosol | 3.5.1.94 | - | -
Gamma glutamyl putrescine synthase | ATP + L-Glutamate + Putrescine => ADP + Gamma-glutamyl-putrescine + H+ + Phosphate | cytosol | 6.3.1.11 | NODE_451_length_2675_cov_2_667052_1 | -
Gamma glutamyl putrescine oxidase | Gamma-glutamyl-putrescine + H2O + O2 => Gamma-glutamyl-gamma-butyraldehyde + Hydrogen peroxide + Ammonium | cytosol | - | NODE_231_length_3788_cov_2_723794_3 | -

Subsystem: Alternate Carbon Metabolism